superpathway of C28 brassinosteroid biosynthesis in an organism or community that the file does not name
Subsystem of Generated from BioCyc Pathway/Genome Database (bernardnguyen/RetSynth), a genome-scale metabolic model of an organism or community that the file does not name. It holds 3 reactions and 1 gene.

- H+ + typhasterol + NADPH + oxygen → 7-oxatyphasterol + NADP+ + H2O in the CCO-CYTOSOL. RXN-11538 (EC 1.14.13.-), encoded by AT3G30180.
- H+ + teasterone + NADPH + oxygen → 7-oxateasterone + NADP+ + H2O in the CCO-CYTOSOL. RXN-11537 (EC 1.14.13.-), encoded by AT3G30180.
- 7-oxateasterone → 7-oxatyphasterol in the CCO-CYTOSOL. R08842, no gene assigned.